Arginine and proline metabolism in Lactiplantibacillus plantarum
Subsystem of Lactobacillus plantarum strain MHO2.9 (Tjmoutinho/Lactobacillus), a genome-scale metabolic model of Lactiplantibacillus plantarum. It holds 21 reactions and 17 genes.
The model file names no subsystems; reactions are grouped by the subsystem or pathway that their identifiers have in BiGG, VMH, KEGG or MetaCyc, so a group may be only a fragment of its pathway.

1. Creatinine iminohydrolase (rxn02090_c), EC 3.5.4.1, 3.5.4.21
   H2O + H+ + Creatinine <-> NH3 + N-Methylhydantoin  (cytosol)
   Genes: 1590_._338_._peg_._3242

2. 1-Pyrroline-4-hydroxy-2-carboxylate aminohydrolase (decyclizing) (rxn01635_c), EC 3.5.4.22
   NH3 + 2,5-Dioxopentanoate -> H2O + H+ + 1-Pyrroline-4-hydroxy-2-carboxylate  (cytosol)
   Genes: 1590_._338_._peg_._3240

3. gamma-glutamyl-gamma aminobutyric acid dehydrogenase (rxn05127_c), EC 1.2.1.-
   H2O + NADP + gamma-glutamyl-gamma-butyraldehyde -> NADPH + 2 H+ + gamma-Glutamyl-GABA  (cytosol)
   Genes: 1590_._338_._peg_._1211

4. N2-Acetyl-L-ornithine:2-oxoglutarate aminotransferase (rxn01637_c), EC 2.6.1.11
   2-Oxoglutarate + N-Acetylornithine <-> L-Glutamate + 2-Acetamido-5-oxopentanoate  (cytosol)
   Genes: 1590_._338_._peg_._1511

5. ATP:L-glutamate 5-phosphotransferase (rxn00179_c), EC 2.7.2.11
   ATP + L-Glutamate <-> ADP + L-Glutamyl 5-phosphate  (cytosol)
   Genes: 1590_._338_._peg_._114

6. L-glutamate-5-semialdehyde:NADP+ 5-oxidoreductase (phosphorylating) (rxn02373_c), EC 1.2.1.41
   NADPH + H+ + L-Glutamyl 5-phosphate -> NADP + Phosphate + L-Glutamate5-semialdehyde  (cytosol)
   Genes: 1590_._338_._peg_._113

7. L-glutamate 5-semialdehyde dehydratase (spontaneous) (rxn02374_c)
   L-Glutamate5-semialdehyde -> H2O + H+ + 1-Pyrroline-5-carboxylate  (cytosol)

8. L-Proline:NADP+ 5-oxidoreductase (rxn00931_c), EC 1.5.1.2
   NADP + L-Proline <-> NADPH + 2 H+ + 1-Pyrroline-5-carboxylate  (cytosol)
   Genes: 1590_._338_._peg_._1357

9. L-Proline:NAD+ 5-oxidoreductase (rxn00929_c), EC 1.5.1.2
   NAD + L-Proline <-> NADH + 2 H+ + 1-Pyrroline-5-carboxylate  (cytosol)
   Genes: 1590_._338_._peg_._1357

10. Acetyl-CoA:L-glutamate N-acetyltransferase (rxn00192_c), EC 2.3.1.1
   Acetyl-CoA + L-Glutamate -> CoA + H+ + N-Acetyl-L-glutamate  (cytosol)
   Genes: 1590_._338_._peg_._1513

11. N2-Acetyl-L-ornithine:L-glutamate N-acetyltransferase (rxn01636_c), EC 2.3.1.35
   L-Glutamate + N-Acetylornithine <-> Ornithine + N-Acetyl-L-glutamate  (cytosol)
   Genes: 1590_._338_._peg_._1513

12. L-ornithine carboxy-lyase (putrescine-forming) (rxn00470_c), EC 4.1.1.17
   Ornithine + H+ -> CO2 + Putrescine  (cytosol)
   Genes: 1590_._338_._peg_._1824

13. L-Arginine:4-aminobutanoate amidinotransferase (rxn01461_c), EC 2.1.4.1
   L-Arginine + GABA <-> Ornithine + 4-Guanidinobutanoate  (cytosol)
   Genes: 1590_._338_._peg_._257

14. Carbamoyl-phosphate:L-ornithine carbamoyltransferase (rxn01019_c), EC 2.1.3.3
   Ornithine + Carbamoylphosphate -> Phosphate + H+ + Citrulline  (cytosol)
   Genes: 1590_._338_._peg_._1510

15. ATP:N-acetyl-L-glutamate 5-phosphotransferase (rxn01917_c), EC 2.7.2.8
   ATP + N-Acetyl-L-glutamate <-> ADP + n-acetylglutamyl-phosphate  (cytosol)
   Genes: 1590_._338_._peg_._1512 or 1590_._338_._peg_._1512

16. N-acetyl-L-glutamate-5-semialdehyde:NADP+ 5-oxidoreductase (phosphrylating) (rxn02465_c), EC 1.2.1.38
   NADPH + H+ + n-acetylglutamyl-phosphate -> NADP + Phosphate + 2-Acetamido-5-oxopentanoate  (cytosol)
   Genes: 1590_._338_._peg_._1514

17. 4-Guanidinobutanamide amidohydrolase (rxn02275_c), EC 3.5.1.4
   H2O + 4-Guanidinobutanamide -> NH3 + 4-Guanidinobutanoate  (cytosol)
   Genes: 1590_._338_._peg_._1584

18. carbamoyl-phosphate:N2-acetyl-L-ornithine carbamoyltransferase (rxn05012_c), EC 2.1.3.9
   Carbamoylphosphate + N-Acetylornithine -> Phosphate + H+ + N-Acetyl-L-citrulline  (cytosol)
   Genes: 1590_._338_._peg_._258 or 1590_._338_._peg_._575

19. 4-Aminobutyraldehyde:NAD+ oxidoreductase (rxn01459_c), EC 1.2.1.3
   H2O + NADP + 4-Aminobutanal -> NADPH + 2 H+ + GABA  (cytosol)
   Genes: 1590_._338_._peg_._59

20. 4-aminobutanal:NAD+ 1-oxidoreductase (rxn01851_c), EC 1.2.1.-, 1.2.1.19, 1.2.1.3
   H2O + NAD + 4-Aminobutanal -> NADH + 2 H+ + GABA  (cytosol)
   Genes: 1590_._338_._peg_._59 or 1590_._338_._peg_._1211

21. rxn05126 (rxn05126_c), EC 1.2.1.-
   H2O + NAD + gamma-glutamyl-gamma-butyraldehyde -> NADH + 2 H+ + gamma-Glutamyl-GABA  (cytosol)
   Genes: 1590_._338_._peg_._1211

Genes: 1590_._338_._peg_._114, 1590_._338_._peg_._1513, 1590_._338_._peg_._3242, 1590_._338_._peg_._1824, 1590_._338_._peg_._3240, 1590_._338_._peg_._1211, 1590_._338_._peg_._1511, 1590_._338_._peg_._1584, 1590_._338_._peg_._1512, 1590_._338_._peg_._1357, 1590_._338_._peg_._258, 1590_._338_._peg_._575, 1590_._338_._peg_._257, 1590_._338_._peg_._59, 1590_._338_._peg_._113, 1590_._338_._peg_._1514, 1590_._338_._peg_._1510